One subsystem of 1263756.3 (emmamglass/PATHGENN), a genome-scale metabolic model of Mycoplasmoides pneumoniae 54089: 7 reactions and 6 genes.
The model file names no subsystems; reactions are grouped by the subsystem or pathway that their identifiers have in BiGG, VMH, KEGG or MetaCyc, so a group may be only a fragment of its pathway.
The model names genes by KEGG entries, such as mpb:C985_01020. These are probably homologs, not this organism's own genes.

1. Carbamoyl-phosphate:L-ornithine carbamoyltransferase, EC 2.1.3.3
   Ornithine + Carbamoylphosphate -> Citrulline + Phosphate + H+  (cytosol)
   Genes: mpb:C985_01020

2. 4-Guanidinobutanamide amidohydrolase, EC 3.5.1.4
   4-Guanidinobutanamide + H2O -> 4-Guanidinobutanoate + NH3  (cytosol)
   Genes: lagg:B0E33_10030

3. ARGININE-DEIMINASE-RXN, EC 3.5.3.6
   L-Arginine + H2O -> NH3 + Citrulline  (cytosol)
   Genes: mfm:MfeM64YM_0523 or mpn:MPN560 or mpm:MPNA3040

4. 1-pyrroline-5-carboxylate reductase, EC 1.5.1.2
   L-Proline + NADP <-> 1-Pyrroline-5-carboxylate + NADPH + 2 H+  (cytosol)
   Genes: tphg:FUT81_06700

5. 1-pyrroline-5-carboxylate reductase, EC 1.5.1.2
   NAD + L-Proline <-> NADH + 2 H+ + 1-Pyrroline-5-carboxylate  (cytosol)
   Genes: tphg:FUT81_06700

6. HPROa, EC 1.5.1.2
   trans-4-Hydroxy-L-proline + NAD <-> 3-Hydroxy-L-1-pyrroline-5-carboxylate + NADH + 2 H+  (cytosol)
   Genes: tphg:FUT81_06700

7. L-hydroxyproline dehydrogenase (NADP), EC 1.5.1.2
   NADP + trans-4-Hydroxy-L-proline <-> NADPH + 2 H+ + 3-Hydroxy-L-1-pyrroline-5-carboxylate  (cytosol)
   Genes: tphg:FUT81_06700

Genes: mpb:C985_01020, lagg:B0E33_10030, mfm:MfeM64YM_0523, mpn:MPN560, mpm:MPNA3040, tphg:FUT81_06700

Subsystem: Arginine and proline metabolism